One subsystem of SRR9219822.asm1 (Gibbons-Lab/2021_microbiome_course_data), a genome-scale metabolic model of an organism or community that the file does not name: 161 reactions and 29 genes.
The model file names no subsystems; reactions are grouped by the subsystem or pathway that their identifiers have in BiGG, VMH, KEGG or MetaCyc, so a group may be only a fragment of its pathway.

reaction | equation | compartment | EC | gene rule | PMID
2 acyl acyl carrier protein glycerophospho glycerol acyltransferase  n C160 | 2-Acyl-sn-glycero-3-phosphoglycerol (n-C16:1) + Cis-hexadec-9-enoyl-[acyl-carrier protein] (n-C16:1) → Acyl carrier protein + Phosphatidylglycerol (dihexadec-9-enoyl, n-C16:1) | cytosol | - | k141_305_38 | -
2 acyl acyl carrier protein glycerophospho glycerol acyltransferase  n C160 | 2-Acyl-sn-glycero-3-phosphoethanolamine (n-C16:1) + Cis-hexadec-9-enoyl-[acyl-carrier protein] (n-C16:1) → Acyl carrier protein + Phosphatidylethanolamine (dihexadec-9enoyl, n-C16:1) | cytosol | - | k141_305_38 | -
2-acyl-glycerophospho-ethanolamine acyltransferase (n-C14:0) | 2-Acyl-sn-glycero-3-phosphoethanolamine (n-C14:0) + ATP + Tetradecanoate (n-C14:0) → AMP + Phosphatidylethanolamine (ditetradecanoyl, n-C14:0) + Diphosphate | cytosol | - | k141_305_37 | -
2-acyl-glycerophospho-ethanolamine acyltransferase (n-C16:0) | 2-Acyl-sn-glycero-3-phosphoethanolamine (n-C16:0) + ATP + Hexadecanoate (n-C16:0) → AMP + Phosphatidylethanolamine (dihexadecanoyl, n-C16:0) + Diphosphate | cytosol | 2.3.1.40 | k141_305_37 | -
2-acyl-glycerophospho-ethanolamine acyltransferase (n-C18:0) | 2-Acyl-sn-glycero-3-phosphoethanolamine (n-C18:0) + ATP + Octadecanoate (n-C18:0) → AMP + Phosphatidylethanolamine (dioctadecanoyl, n-C18:0) + Diphosphate | cytosol | 2.3.1.40 | k141_305_37 | -
2-acyl-glycerophospho-ethanolamine acyltransferase (n-C18:1) | 2-Acyl-sn-glycero-3-phosphoethanolamine (n-C18:1) + ATP + Octadecenoate (n-C18:1) → AMP + Phosphatidylethanolamine (dioctadec-11-enoyl, n-C18:1) + Diphosphate | cytosol | - | k141_305_37 | -
2-acyl-glycerophospho-glycerol acyltransferase (n-C14:0) | 2-Acyl-sn-glycero-3-phosphoglycerol (n-C14:0) + ATP + Tetradecanoate (n-C14:0) → AMP + Phosphatidylglycerol (ditetradecanoyl, n-C14:0) + Diphosphate | cytosol | - | k141_305_37 | -
2-acyl-glycerophospho-glycerol acyltransferase (n-C16:0) | 2-Acyl-sn-glycero-3-phosphoglycerol (n-C16:0) + ATP + Hexadecanoate (n-C16:0) → AMP + Phosphatidylglycerol (dihexadecanoyl, n-C16:0) + Diphosphate | cytosol | - | k141_305_37 | -
2-acyl-glycerophospho-glycerol acyltransferase (n-C18:0) | 2-Acyl-sn-glycero-3-phosphoglycerol (n-C18:0) + ATP + Octadecanoate (n-C18:0) → AMP + Phosphatidylglycerol (dioctadecanoyl, n-C18:0) + Diphosphate | cytosol | - | k141_305_37 | -
2-acyl-glycerophospho-glycerol acyltransferase (n-C18:1) | 2-Acyl-sn-glycero-3-phosphoglycerol (n-C18:1) + ATP + Octadecenoate (n-C18:1) → AMP + Phosphatidylglycerol (dioctadec-11-enoyl, n-C18:1) + Diphosphate | cytosol | - | k141_305_37 | -
Acyl-(acyl carrier protein):phosphate acyltransferase (C12:0) | Dodecanoyl-ACP (n-C12:0ACP) + H+ + Phosphate → Acyl carrier protein + Dodecanoly-phosphate (n-C12:0) | cytosol | - | k141_227_4 or (k141_227_4 and k141_227_8) | -
Acyl-phosphate:glycerol-3-phosphate acyltransferase (C12:0) | Dodecanoly-phosphate (n-C12:0) + Glycerol 3-phosphate → 1-dodecanoyl-sn-glycerol 3-phosphate + H+ + Phosphate | cytosol | - | k141_77_20 | -
1-tetradecanoyl-sn-glycerol 3-phosphate O-acyltransferase (n-C12:0) | 1-dodecanoyl-sn-glycerol 3-phosphate + Dodecanoyl-ACP (n-C12:0ACP) → Acyl carrier protein + 1,2-didodecanoyl-sn-glycerol 3-phosphate | cytosol | 2.3.1.51 | k141_241_2 | -
CDP-diacylglycerol synthetase (n-C12:0) | CTP + H+ + 1,2-didodecanoyl-sn-glycerol 3-phosphate → CDP-1,2-didodecanoylglycerol + Diphosphate | cytosol | 2.7.7.41 | k141_153_3 or k141_34_41 | -
CDP-Diacylglycerol pyrophostatase (n-C12:0) | CDP-1,2-didodecanoylglycerol + H2O → CMP + 2 H+ + 1,2-didodecanoyl-sn-glycerol 3-phosphate | cytosol | 3.6.1.26 | k141_0_20 | -
Phosphatidate phosphatase (n-C12:0) | H2O + 1,2-didodecanoyl-sn-glycerol 3-phosphate → 1,2-Diacyl-sn-glycerol (didodecanoyl, n-C12:0) + Phosphate | cytosol | - | k141_207_14 | -
Diacylglycerol kinase (n-C12:0) | 1,2-Diacyl-sn-glycerol (didodecanoyl, n-C12:0) + ATP → ADP + H+ + 1,2-didodecanoyl-sn-glycerol 3-phosphate | cytosol | - | k141_248_18 | -
Phosphatidylglycerol synthase (n-C12:0) | CDP-1,2-didodecanoylglycerol + Glycerol 3-phosphate → CMP + H+ + Phosphatidylglycerophosphate (didodecanoyl, n-C12:0) | cytosol | 2.7.8.5 | k141_247_92 | -
Phosphatidylglycerol phosphate phosphatase (n-C14:0) | H2O + Phosphatidylglycerophosphate (didodecanoyl, n-C12:0) → Phosphatidylglycerol (didodecanoyl, n-C12:0) + Phosphate | cytosol | 3.1.3.27 | k141_207_14 or k141_40_29 | -
Phosphatidylserine syntase (n-C12:0) | CDP-1,2-didodecanoylglycerol + L-Serine → CMP + H+ + Phosphatidylserine (didodecanoyl, n-C12:0) | cytosol | 2.7.8.8 | k141_307_66 | -
Phosphatidylserine decarboxylase (n-C12:0) | H+ + Phosphatidylserine (didodecanoyl, n-C12:0) → CO2 + Phosphatidylethanolamine (didodecanoyl, n-C12:0) | cytosol | 4.1.1.65 | k141_38_41 | -
Acylphosphatase (C12:0) | Dodecanoly-phosphate (n-C12:0) + H2O → Dodecanoate (n-C12:0) + 2 H+ + Phosphate | cytosol | - | k141_228_100 | -
2-acyl-glycerophospho-ethanolamine acyltransferase (n-C12:0) | 2-Acyl-sn-glycero-3-phosphoethanolamine (n-C12:0) + ATP + Dodecanoate (n-C12:0) → AMP + Phosphatidylethanolamine (didodecanoyl, n-C12:0) + Diphosphate | cytosol | - | k141_305_37 | -
2-acyl-glycerophospho-glycerol acyltransferase (n-C12:0) | 2-Acyl-sn-glycero-3-phosphoglycerol (n-C12:0) + ATP + Dodecanoate (n-C12:0) → AMP + Phosphatidylglycerol (didodecanoyl, n-C12:0) + Diphosphate | cytosol | - | k141_305_37 | -
Acyl-(acyl carrier protein):phosphate acyltransferase (C14:1) | H+ + Phosphate + Cis-tetradec-7-enoyl-[acyl-carrier protein] (n-C14:1) → Acyl carrier protein + Tetradecanoyl-phosphate (n-C14:1) | cytosol | - | k141_227_4 or (k141_227_4 and k141_227_8) | -
Acyl-phosphate:glycerol-3-phosphate acyltransferase (C14:1) | Glycerol 3-phosphate + Tetradecanoyl-phosphate (n-C14:1) → 1-tetradec-7-enoyl-sn-glycerol 3-phosphate + H+ + Phosphate | cytosol | - | k141_77_20 | -
1-tetradec-7-enoyl-sn-glycerol 3-phosphate O-acyltransferase (n-C14:1) | 1-tetradec-7-enoyl-sn-glycerol 3-phosphate + Cis-tetradec-7-enoyl-[acyl-carrier protein] (n-C14:1) → Acyl carrier protein + 1,2-ditetradec-7-enoyl-sn-glycerol 3-phosphate | cytosol | 2.3.1.51 | k141_241_2 | -
CDP-diacylglycerol synthetase (n-C14:1) | CTP + H+ + 1,2-ditetradec-7-enoyl-sn-glycerol 3-phosphate → CDP-1,2-ditetradec-7-enoylglycerol + Diphosphate | cytosol | 2.7.7.41 | k141_153_3 or k141_34_41 | -
CDP-Diacylglycerol pyrophostatase (n-C14:1) | CDP-1,2-ditetradec-7-enoylglycerol + H2O → CMP + 2 H+ + 1,2-ditetradec-7-enoyl-sn-glycerol 3-phosphate | cytosol | 3.6.1.26 | k141_0_20 | -
Phosphatidate phosphatase (n-C14:1) | H2O + 1,2-ditetradec-7-enoyl-sn-glycerol 3-phosphate → 1,2-Diacyl-sn-glycerol (ditetradec-7-enoyl, n-C14:1) + Phosphate | cytosol | - | k141_207_14 | -
Diacylglycerol kinase (n-C14:1) | 1,2-Diacyl-sn-glycerol (ditetradec-7-enoyl, n-C14:1) + ATP → ADP + H+ + 1,2-ditetradec-7-enoyl-sn-glycerol 3-phosphate | cytosol | - | k141_248_18 | -
Phosphatidylglycerol synthase (n-C14:1) | CDP-1,2-ditetradec-7-enoylglycerol + Glycerol 3-phosphate → CMP + H+ + Phosphatidylglycerophosphate (ditetradec-7-enoyl, n-C14:1) | cytosol | - | k141_247_92 | -
Phosphatidylglycerol phosphate phosphatase (n-C14:1) | H2O + Phosphatidylglycerophosphate (ditetradec-7-enoyl, n-C14:1) → Phosphatidylglycerol (ditetradec-7-enoyl, n-C14:1) + Phosphate | cytosol | - | k141_207_14 or k141_40_29 | -
Phosphatidylserine syntase (n-C14:1) | CDP-1,2-ditetradec-7-enoylglycerol + L-Serine → CMP + H+ + Phosphatidylserine (ditetradec-7-enoyl, n-C14:1) | cytosol | - | k141_307_66 | -
Phosphatidylserine decarboxylase (n-C14:1) | H+ + Phosphatidylserine (ditetradec-7-enoyl, n-C14:1) → CO2 + Phosphatidylethanolamine (ditetradec-7-enoyl, n-C14:1) | cytosol | - | k141_38_41 | -
Acylphosphatase (C14:1) | H2O + Tetradecanoyl-phosphate (n-C14:1) → 2 H+ + Phosphate + Tetradecenoate (n-C14:1) | cytosol | - | k141_228_100 | -
2-acyl-glycerophospho-ethanolamine acyltransferase (n-C14:1) | 2-Acyl-sn-glycero-3-phosphoethanolamine (n-C14:1) + ATP + Tetradecenoate (n-C14:1) → AMP + Phosphatidylethanolamine (ditetradec-7-enoyl, n-C14:1) + Diphosphate | cytosol | - | k141_305_37 | -
2-acyl-glycerophospho-glycerol acyltransferase (n-C14:1) | 2-Acyl-sn-glycero-3-phosphoglycerol (n-C14:1) + ATP + Tetradecenoate (n-C14:1) → AMP + Phosphatidylglycerol (ditetradec-7-enoyl, n-C14:1) + Diphosphate | cytosol | - | k141_305_37 | -
Acyl-(acyl carrier protein):phosphate acyltransferase (C16:1) | H+ + Cis-hexadec-9-enoyl-[acyl-carrier protein] (n-C16:1) + Phosphate → Acyl carrier protein + Hexadecanoyl-phosphate (n-C16:1) | cytosol | - | k141_227_4 or (k141_227_4 and k141_227_8) | -
Acyl-phosphate:glycerol-3-phosphate acyltransferase (C16:1) | Glycerol 3-phosphate + Hexadecanoyl-phosphate (n-C16:1) → 1-hexadec-9-enoyl-sn-glycerol 3-phosphate + H+ + Phosphate | cytosol | - | k141_77_20 | -
1-hexadec-7-enoyl-sn-glycerol 3-phosphate O-acyltransferase (n-C16:1) | 1-hexadec-9-enoyl-sn-glycerol 3-phosphate + Cis-hexadec-9-enoyl-[acyl-carrier protein] (n-C16:1) → Acyl carrier protein + 1,2-dihexadec-9-enoyl-sn-glycerol 3-phosphate | cytosol | 2.3.1.51 | k141_241_2 | -
CDP-diacylglycerol synthetase (n-C16:1) | CTP + H+ + 1,2-dihexadec-9-enoyl-sn-glycerol 3-phosphate → CDP-1,2-dihexadec-9-enoylglycerol + Diphosphate | cytosol | 2.7.7.41 | k141_153_3 or k141_34_41 | -
CDP-Diacylglycerol pyrophostatase (n-C16:1) | CDP-1,2-dihexadec-9-enoylglycerol + H2O → CMP + 2 H+ + 1,2-dihexadec-9-enoyl-sn-glycerol 3-phosphate | cytosol | 3.6.1.26 | k141_0_20 | -
Phosphatidate phosphatase (n-C16:1) | H2O + 1,2-dihexadec-9-enoyl-sn-glycerol 3-phosphate → 1,2-Diacyl-sn-glycerol (dihexadec-9-enoyl, n-C16:1) + Phosphate | cytosol | - | k141_207_14 | -
Diacylglycerol kinase (n-C16:1) | 1,2-Diacyl-sn-glycerol (dihexadec-9-enoyl, n-C16:1) + ATP → ADP + H+ + 1,2-dihexadec-9-enoyl-sn-glycerol 3-phosphate | cytosol | - | k141_248_18 | -
Phosphatidylglycerol synthase (n-C16:1) | CDP-1,2-dihexadec-9-enoylglycerol + Glycerol 3-phosphate → CMP + H+ + Phosphatidylglycerophosphate (dihexadec-9-enoyl, n-C16:1) | cytosol | 2.7.8.5 | k141_247_92 | -
Phosphatidylglycerol phosphate phosphatase (n-C16:1) | H2O + Phosphatidylglycerophosphate (dihexadec-9-enoyl, n-C16:1) → Phosphatidylglycerol (dihexadec-9-enoyl, n-C16:1) + Phosphate | cytosol | 3.1.3.27 | k141_207_14 or k141_40_29 | -
Phosphatidylserine syntase (n-C16:1) | CDP-1,2-dihexadec-9-enoylglycerol + L-Serine → CMP + H+ + Phosphatidylserine (dihexadec-9-enoyl, n-C16:1) | cytosol | 2.7.8.8 | k141_307_66 | -
Phosphatidylserine decarboxylase (n-C16:1) | H+ + Phosphatidylserine (dihexadec-9-enoyl, n-C16:1) → CO2 + Phosphatidylethanolamine (dihexadec-9enoyl, n-C16:1) | cytosol | 4.1.1.65 | k141_38_41 | -
Acylphosphatase (C16:1) | H2O + Hexadecanoyl-phosphate (n-C16:1) → 2 H+ + Hexadecenoate (n-C16:1) + Phosphate | cytosol | - | k141_228_100 | -
2-acyl-glycerophospho-ethanolamine acyltransferase (n-C16:1) | 2-Acyl-sn-glycero-3-phosphoethanolamine (n-C16:1) + ATP + Hexadecenoate (n-C16:1) → AMP + Phosphatidylethanolamine (dihexadec-9enoyl, n-C16:1) + Diphosphate | cytosol | - | k141_305_37 | -
2-acyl-glycerophospho-glycerol acyltransferase (n-C16:1) | 2-Acyl-sn-glycero-3-phosphoglycerol (n-C16:1) + ATP + Hexadecenoate (n-C16:1) → AMP + Phosphatidylglycerol (dihexadec-9-enoyl, n-C16:1) + Diphosphate | cytosol | - | k141_305_37 | -
Aldose reductase (acetol) | Acetol cytosol + H+ + Nicotinamide adenine dinucleotide - reduced → (R)-Propane-1,2-diol + Nicotinamide adenine dinucleotide | cytosol | - | k141_0_51 | -
Glycerophosphodiester phosphodiesterase (Glycerophosphocholine) | Sn-Glycero-3-phosphocholine + H2O → Choline + Glycerol 3-phosphate + H+ | cytosol | 3.1.4.2, 3.1.4.46 | k141_139_53 or k141_202_107 | -
Glycerol-3-phosphate acyltransferase (C12:0) | Dodecanoyl-ACP (n-C12:0ACP) + Glycerol 3-phosphate → 1-dodecanoyl-sn-glycerol 3-phosphate + Acyl carrier protein | cytosol | 2.3.1.15 | k141_227_4 or k141_248_17 or (k141_227_8 and k141_248_17) | -
Glycerol-3-phosphate acyltransferase (C14:1) | Glycerol 3-phosphate + Cis-tetradec-7-enoyl-[acyl-carrier protein] (n-C14:1) → 1-tetradec-7-enoyl-sn-glycerol 3-phosphate + Acyl carrier protein | cytosol | 2.3.1.15 | k141_248_17 or (k141_227_8 and k141_248_17) | -
Glycerol-3-phosphate acyltransferase (C16:1) | Glycerol 3-phosphate + Cis-hexadec-9-enoyl-[acyl-carrier protein] (n-C16:1) → 1-hexadec-9-enoyl-sn-glycerol 3-phosphate + Acyl carrier protein | cytosol | 2.3.1.15 | k141_227_4 or k141_248_17 or (k141_227_8 and k141_248_17) | -
Glycerol 3 phosphate dehydrogenase  NAD | Dihydroxyacetone phosphate + H+ + Nicotinamide adenine dinucleotide - reduced ⇌ Glycerol 3-phosphate + Nicotinamide adenine dinucleotide | cytosol | 1.1.1.8, 1.1.1.94 | k141_309_55 | -
Glycerol 3 phosphate dehydrogenase  menaquinone 7 | Glycerol 3-phosphate + Menaquinone 7 → Dihydroxyacetone phosphate + Menaquinol 7 | cytosol | - | k141_202_83 | -
Phosphatidylglycerol synthase (n-C14:0) | CDP-1,2-ditetradecanoylglycerol + Glycerol 3-phosphate → CMP + H+ + Phosphatidylglycerophosphate (ditetradecanoyl, n-C14:0) | cytosol | - | k141_247_92 | -
Phosphatidylglycerol phosphate phosphatase (n-C14:0) | H2O + Phosphatidylglycerophosphate (ditetradecanoyl, n-C14:0) → Phosphatidylglycerol (ditetradecanoyl, n-C14:0) + Phosphate | cytosol | - | k141_207_14 or k141_40_29 | -
Phosphatidylglycerol synthase (n-C16:0) | CDP-1,2-dihexadecanoylglycerol + Glycerol 3-phosphate → CMP + H+ + Phosphatidylglycerophosphate (dihexadecanoyl, n-C16:0) | cytosol | 2.7.8.5 | k141_247_92 | -
Phosphatidylglycerol phosphate phosphatase (n-C16:0) | H2O + Phosphatidylglycerophosphate (dihexadecanoyl, n-C16:0) → Phosphatidylglycerol (dihexadecanoyl, n-C16:0) + Phosphate | cytosol | 3.1.3.27 | k141_207_14 or k141_40_29 | -
Phosphatidylglycerol synthase (n-C18:0) | CDP-1,2-dioctadecanoylglycerol + Glycerol 3-phosphate → CMP + H+ + Phosphatidylglycerophosphate (dioctadecanoyl, n-C18:0) | cytosol | 2.7.8.5 | k141_247_92 | -
Phosphatidylglycerol phosphate phosphatase (n-C18:0) | H2O + Phosphatidylglycerophosphate (dioctadecanoyl, n-C18:0) → Phosphatidylglycerol (dioctadecanoyl, n-C18:0) + Phosphate | cytosol | 3.1.3.27 | k141_207_14 or k141_40_29 | -
Phosphatidylglycerol synthase (n-C18:1) | CDP-1,2-dioctadec-11-enoylglycerol + Glycerol 3-phosphate → CMP + H+ + Phosphatidylglycerophosphate (dioctadec-11-enoyl, n-C18:1) | cytosol | 2.7.8.5 | k141_247_92 | -
Phosphatidylglycerol phosphate phosphatase (n-C18:1) | H2O + Phosphatidylglycerophosphate (dioctadec-11-enoyl, n-C18:1) → Phosphatidylglycerol (dioctadec-11-enoyl, n-C18:1) + Phosphate | cytosol | 3.1.3.27 | k141_207_14 or k141_40_29 | -
Glycerophosphodiester phosphodiesterase (Glycerophosphocholine) | Sn-Glycero-3-phosphocholine + H2O → Choline + Glycerol 3-phosphate + H+ | periplasm | 3.1.4.2, 3.1.4.46 | k141_139_53 | -
Glycerophosphodiester phosphodiesterase (Glycerophosphoserine) | Glycerophosphoserine + H2O → Glycerol 3-phosphate + H+ + L-Serine | cytosol | 3.1.4.46 | k141_139_53 or k141_202_107 | -
Glycerophosphodiester phosphodiesterase (Glycerophosphoserine) | Glycerophosphoserine + H2O → Glycerol 3-phosphate + H+ + L-Serine | periplasm | 3.1.4.46 | k141_139_53 | -
Glycerophosphodiester phosphodiesterase (Glycerophosphoinositol) | Sn-Glycero-3-phospho-1-inositol + H2O → Glycerol 3-phosphate + H+ + Myo-Inositol | cytosol | 3.1.4.44 | k141_139_53 or k141_202_107 | -
Glycerophosphodiester phosphodiesterase (Glycerophosphoinositol) | Sn-Glycero-3-phospho-1-inositol + H2O → Glycerol 3-phosphate + H+ + Myo-Inositol | periplasm | 3.1.4.44 | k141_139_53 | -
Lysophospholipase L2 (2-acylglycerophosphotidate, n-C12:0) | 2-dodecanoyl-sn-glycerol 3-phosphate + H2O → Dodecanoate (n-C12:0) + Glycerol 3-phosphate + 2 H+ | cytosol | 3.1.1.5 | k141_84_57 | -
Lysophospholipase L2 (2-acylglycerophosphotidate, n-C14:1) | 2-tetradec-7-enoyl-sn-glycerol 3-phosphate + H2O → Glycerol 3-phosphate + 2 H+ + Tetradecenoate (n-C14:1) | cytosol | 3.1.1.5 | k141_84_57 | -
Lysophospholipase L2 (2-acylglycerophosphotidate, n-C16:1) | 2-hexadec-9-enoyl-sn-glycerol 3-phosphate + H2O → Glycerol 3-phosphate + 2 H+ + Hexadecenoate (n-C16:1) | cytosol | - | k141_84_57 | -
Lysophospholipase L2 (2-acylglycerophosphoethanolamine, n-C12:0) | 2-Acyl-sn-glycero-3-phosphoethanolamine (n-C12:0) + H2O → Dodecanoate (n-C12:0) + Sn-Glycero-3-phosphoethanolamine + H+ | cytosol | - | k141_84_57 | -
Glycerophosphodiester phosphodiesterase (Glycerophosphoethanolamine) | Sn-Glycero-3-phosphoethanolamine + H2O → Ethanolamine + Glycerol 3-phosphate + H+ | cytosol | 3.1.4.2, 3.1.4.46 | k141_139_53 or k141_202_107 | -
Lysophospholipase L2 (2-acylglycerophosphoethanolamine, n-C14:1) | 2-Acyl-sn-glycero-3-phosphoethanolamine (n-C14:1) + H2O → Sn-Glycero-3-phosphoethanolamine + H+ + Tetradecenoate (n-C14:1) | cytosol | - | k141_84_57 | -
Lysophospholipase L2 (2-acylglycerophosphoethanolamine, n-C16:1) | 2-Acyl-sn-glycero-3-phosphoethanolamine (n-C16:1) + H2O → Sn-Glycero-3-phosphoethanolamine + H+ + Hexadecenoate (n-C16:1) | cytosol | - | k141_84_57 | -
Lysophospholipase L2 (2-acylglycerophosphoglycerol, n-C12:0) | 2-Acyl-sn-glycero-3-phosphoglycerol (n-C12:0) + H2O → Dodecanoate (n-C12:0) + Glycerophosphoglycerol + H+ | cytosol | - | k141_84_57 | -
Glycerophosphodiester phosphodiesterase (Glycerophosphoglycerol) | Glycerophosphoglycerol + H2O → Glycerol 3-phosphate + Glycerol + H+ | cytosol | 3.1.4.46 | k141_139_53 or k141_202_107 | -
Lysophospholipase L2 (2-acylglycerophosphoglycerol, n-C14:1) | 2-Acyl-sn-glycero-3-phosphoglycerol (n-C14:1) + H2O → Glycerophosphoglycerol + H+ + Tetradecenoate (n-C14:1) | cytosol | - | k141_84_57 | -
Lysophospholipase L2 (2-acylglycerophosphoglycerol, n-C16:1) | 2-Acyl-sn-glycero-3-phosphoglycerol (n-C16:1) + H2O → Glycerophosphoglycerol + H+ + Hexadecenoate (n-C16:1) | cytosol | - | k141_84_57 | -
Phosphatidylglycerol phosphate phosphatase (periplasm, n-C14:0) | H2O + Phosphatidylglycerophosphate (didodecanoyl, n-C12:0) → Phosphatidylglycerol (didodecanoyl, n-C12:0) + Phosphate | periplasm | 3.1.3.27 | k141_207_14 or k141_40_29 | -
Cardiolipin synthase (periplasmic, n-C12:0) | 2 Phosphatidylglycerol (didodecanoyl, n-C12:0) ⇌ Cardiolipin (tetradodecanoyl, n-C12:0) + Glycerol | periplasm | - | k141_152_3 or k141_228_41 or k141_308_92 | -
Cardiolipin hydrolase (periplasm, n-C12:0) | Cardiolipin (tetradodecanoyl, n-C12:0) + H2O → H+ + 1,2-didodecanoyl-sn-glycerol 3-phosphate + Phosphatidylglycerol (didodecanoyl, n-C12:0) | periplasm | - | - | -
Phospholipase A1 (phosphatidate, n-C12:0) (periplasm) | H2O + 1,2-didodecanoyl-sn-glycerol 3-phosphate → 2-dodecanoyl-sn-glycerol 3-phosphate + Dodecanoate (n-C12:0) | periplasm | 3.1.1.32 | k141_84_53 | -
Phospholipase A2 (phosphatidate, n-C12:0) (periplasm) | H2O + 1,2-didodecanoyl-sn-glycerol 3-phosphate → 1-dodecanoyl-sn-glycerol 3-phosphate + Dodecanoate (n-C12:0) + H+ | periplasm | 3.1.1.4 | k141_84_53 | -
Lysophospholipase L1 (2-acylglycerophosphotidate, n-C12:0) (periplasm) | 1-dodecanoyl-sn-glycerol 3-phosphate + H2O → Dodecanoate (n-C12:0) + Glycerol 3-phosphate + H+ | periplasm | 3.1.1.5 | k141_280_14 | -
Phospholipase A1 (phosphatidylglycerol, n-C12:0) (periplasm) | H2O + Phosphatidylglycerol (didodecanoyl, n-C12:0) → 2-Acyl-sn-glycero-3-phosphoglycerol (n-C12:0) + Dodecanoate (n-C12:0) + H+ | periplasm | - | k141_84_53 | -
Phospholipase A2 (phosphatidylglycerol, n-C12:0) (periplasm) | H2O + Phosphatidylglycerol (didodecanoyl, n-C12:0) → 1-Acyl-sn-glycero-3-phosphoglycerol (n-C12:0) + Dodecanoate (n-C12:0) + H+ | periplasm | - | k141_84_53 | -
Lysophospholipase L1 (2-acylglycerophosphoglycerol, n-C12:0) (periplasm) | 1-Acyl-sn-glycero-3-phosphoglycerol (n-C12:0) + H2O → Dodecanoate (n-C12:0) + Glycerophosphoglycerol + H+ | periplasm | - | k141_280_14 | -
Glycerophosphodiester phosphodiesterase (Glycerophosphoglycerol) | Glycerophosphoglycerol + H2O → Glycerol 3-phosphate + Glycerol + H+ | periplasm | 3.1.4.46 | k141_139_53 | -
Cardiolipin synthase (periplasmic, n-C14:0) | 2 Phosphatidylglycerol (ditetradecanoyl, n-C14:0) ⇌ Cardiolipin (tetratetradecanoyl, n-C14:0) + Glycerol | periplasm | - | k141_152_3 or k141_228_41 or k141_308_92 | -
Cardiolipin hydrolase (periplasm, n-C14:0) | Cardiolipin (tetratetradecanoyl, n-C14:0) + H2O → H+ + 1,2-ditetradecanoyl-sn-glycerol 3-phosphate + Phosphatidylglycerol (ditetradecanoyl, n-C14:0) | periplasm | - | - | -
Phosphatidate phosphatase (periplasmic, n-C14:0) | H2O + 1,2-ditetradecanoyl-sn-glycerol 3-phosphate → 1,2-Diacyl-sn-glycerol (ditetradecanoyl, n-C14:0) + Phosphate | periplasm | - | k141_207_14 | -
Phospholipase A1 (phosphatidylglycerol, n-C14:0) (periplasm) | H2O + Phosphatidylglycerol (ditetradecanoyl, n-C14:0) → 2-Acyl-sn-glycero-3-phosphoglycerol (n-C14:0) + H+ + Tetradecanoate (n-C14:0) | periplasm | - | k141_84_53 | -
Cardiolipin synthase (periplasmic, n-C14:1) | 2 Phosphatidylglycerol (ditetradec-7-enoyl, n-C14:1) ⇌ Cardiolipin (tetratetradec-7-enoyl, n-C14:1) + Glycerol | periplasm | - | k141_152_3 or k141_228_41 or k141_308_92 | -
Cardiolipin hydrolase (periplasm, n-C14:1) | Cardiolipin (tetratetradec-7-enoyl, n-C14:1) + H2O → H+ + 1,2-ditetradec-7-enoyl-sn-glycerol 3-phosphate + Phosphatidylglycerol (ditetradec-7-enoyl, n-C14:1) | periplasm | - | - | -
Phospholipase A1 (phosphatidate, n-C14:1) (periplasm) | H2O + 1,2-ditetradec-7-enoyl-sn-glycerol 3-phosphate → 2-tetradec-7-enoyl-sn-glycerol 3-phosphate + Tetradecenoate (n-C14:1) | periplasm | 3.1.1.32 | k141_84_53 | -
Phospholipase A2 (phosphatidate, n-C14:1) (periplasm) | H2O + 1,2-ditetradec-7-enoyl-sn-glycerol 3-phosphate → 1-tetradec-7-enoyl-sn-glycerol 3-phosphate + H+ + Tetradecenoate (n-C14:1) | periplasm | 3.1.1.4 | k141_84_53 | -
Lysophospholipase L1 (2-acylglycerophosphotidate, n-C14:1) (periplasm) | 1-tetradec-7-enoyl-sn-glycerol 3-phosphate + H2O → Glycerol 3-phosphate + H+ + Tetradecenoate (n-C14:1) | periplasm | 3.1.1.5 | k141_280_14 | -
Phospholipase A1 (phosphatidylglycerol, n-C14:1) (periplasm) | H2O + Phosphatidylglycerol (ditetradec-7-enoyl, n-C14:1) → 2-Acyl-sn-glycero-3-phosphoglycerol (n-C14:1) + H+ + Tetradecenoate (n-C14:1) | periplasm | - | k141_84_53 | -
Phospholipase A2 (phosphatidylglycerol, n-C14:1) (periplasm) | H2O + Phosphatidylglycerol (ditetradec-7-enoyl, n-C14:1) → 1-Acyl-sn-glycero-3-phosphoglycerol (n-C14:1) + H+ + Tetradecenoate (n-C14:1) | periplasm | - | k141_84_53 | -
Lysophospholipase L1 (2-acylglycerophosphoglycerol, n-C14:1) (periplasm) | 1-Acyl-sn-glycero-3-phosphoglycerol (n-C14:1) + H2O → Glycerophosphoglycerol + H+ + Tetradecenoate (n-C14:1) | periplasm | - | k141_280_14 | -
Cardiolipin synthase (periplasmic, n-C16:0) | 2 Phosphatidylglycerol (dihexadecanoyl, n-C16:0) ⇌ Cardiolipin (tetrahexadecanoyl, n-C16:0) + Glycerol | periplasm | - | k141_152_3 or k141_228_41 or k141_308_92 | -
Cardiolipin hydrolase (periplasm, n-C16:0) | Cardiolipin (tetrahexadecanoyl, n-C16:0) + H2O → H+ + 1,2-dihexadecanoyl-sn-glycerol 3-phosphate + Phosphatidylglycerol (dihexadecanoyl, n-C16:0) | periplasm | - | - | -
Phosphatidate phosphatase (periplasmic, n-C16:0) | H2O + 1,2-dihexadecanoyl-sn-glycerol 3-phosphate → 1,2-Diacyl-sn-glycerol (dihexadecanoyl, n-C16:0) + Phosphate | periplasm | 3.1.3.4 | k141_207_14 | -
Phospholipase A1 (phosphatidylglycerol, n-C16:0) (periplasm) | H2O + Phosphatidylglycerol (dihexadecanoyl, n-C16:0) → 2-Acyl-sn-glycero-3-phosphoglycerol (n-C16:0) + H+ + Hexadecanoate (n-C16:0) | periplasm | - | k141_84_53 | -
Cardiolipin synthase (periplasmic, n-C16:1) | 2 Phosphatidylglycerol (dihexadec-9-enoyl, n-C16:1) ⇌ Cardiolipin (tetrahexadec-9-enoyl, n-C16:1) + Glycerol | periplasm | - | k141_152_3 or k141_228_41 or k141_308_92 | -
Cardiolipin hydrolase (periplasm, n-C16:1) | Cardiolipin (tetrahexadec-9-enoyl, n-C16:1) + H2O → H+ + 1,2-dihexadec-9-enoyl-sn-glycerol 3-phosphate + Phosphatidylglycerol (dihexadec-9-enoyl, n-C16:1) | periplasm | - | - | -
Phospholipase A1 (phosphatidate, n-C16:1) (periplasm) | H2O + 1,2-dihexadec-9-enoyl-sn-glycerol 3-phosphate → 2-hexadec-9-enoyl-sn-glycerol 3-phosphate + Hexadecenoate (n-C16:1) | periplasm | - | k141_84_53 | -
Phospholipase A2 (phosphatidate, n-C16:1) (periplasm) | H2O + 1,2-dihexadec-9-enoyl-sn-glycerol 3-phosphate → 1-hexadec-9-enoyl-sn-glycerol 3-phosphate + H+ + Hexadecenoate (n-C16:1) | periplasm | - | k141_84_53 | -
Lysophospholipase L1 (2-acylglycerophosphotidate, n-C16:1) (periplasm) | 1-hexadec-9-enoyl-sn-glycerol 3-phosphate + H2O → Glycerol 3-phosphate + H+ + Hexadecenoate (n-C16:1) | periplasm | - | k141_280_14 | -
Phospholipase A1 (phosphatidylglycerol, n-C16:1) (periplasm) | H2O + Phosphatidylglycerol (dihexadec-9-enoyl, n-C16:1) → 2-Acyl-sn-glycero-3-phosphoglycerol (n-C16:1) + H+ + Hexadecenoate (n-C16:1) | periplasm | - | k141_84_53 | -
Phospholipase A2 (phosphatidylglycerol, n-C16:1) (periplasm) | H2O + Phosphatidylglycerol (dihexadec-9-enoyl, n-C16:1) → 1-Acyl-sn-glycero-3-phosphoglycerol (n-C16:1) + H+ + Hexadecenoate (n-C16:1) | periplasm | - | k141_84_53 | -
Lysophospholipase L1 (2-acylglycerophosphoglycerol, n-C16:1) (periplasm) | 1-Acyl-sn-glycero-3-phosphoglycerol (n-C16:1) + H2O → Glycerophosphoglycerol + H+ + Hexadecenoate (n-C16:1) | periplasm | - | k141_280_14 | -
Cardiolipin synthase (periplasmic, n-C18:0) | 2 Phosphatidylglycerol (dioctadecanoyl, n-C18:0) ⇌ Cardiolipin (tetraoctadecanoyl, n-C18:0) + Glycerol | periplasm | - | k141_152_3 or k141_228_41 or k141_308_92 | -
Cardiolipin hydrolase (periplasm, n-C18:0) | Cardiolipin (tetraoctadecanoyl, n-C18:0) + H2O → H+ + 1,2-dioctadecanoyl-sn-glycerol 3-phosphate + Phosphatidylglycerol (dioctadecanoyl, n-C18:0) | periplasm | - | - | -
Phosphatidate phosphatase (periplasmic, n-C18:0) | H2O + 1,2-dioctadecanoyl-sn-glycerol 3-phosphate → 1,2-Diacyl-sn-glycerol (dioctadecanoyl, n-C18:0) + Phosphate | periplasm | - | k141_207_14 | -
Phospholipase A1 (phosphatidylglycerol, n-C18:0) (periplasm) | H2O + Phosphatidylglycerol (dioctadecanoyl, n-C18:0) → 2-Acyl-sn-glycero-3-phosphoglycerol (n-C18:0) + H+ + Octadecanoate (n-C18:0) | periplasm | - | k141_84_53 | -
Cardiolipin synthase (periplasmic, n-C18:1) | 2 Phosphatidylglycerol (dioctadec-11-enoyl, n-C18:1) ⇌ Cardiolipin (tetraoctadec-11-enoyl, n-C18:1) + Glycerol | periplasm | - | k141_152_3 or k141_228_41 or k141_308_92 | -
Cardiolipin hydrolase (periplasm, n-C18:1) | Cardiolipin (tetraoctadec-11-enoyl, n-C18:1) + H2O → H+ + 1,2-dioctadec-11-enoyl-sn-glycerol 3-phosphate + Phosphatidylglycerol (dioctadec-11-enoyl, n-C18:1) | periplasm | - | - | -
Phosphatidate phosphatase (periplasmic, n-C18:1) | H2O + 1,2-dioctadec-11-enoyl-sn-glycerol 3-phosphate → 1,2-Diacyl-sn-glycerol (dioctadec-11-enoyl, n-C18:1) + Phosphate | periplasm | - | k141_207_14 | -
Phospholipase A1 (phosphatidylglycerol, n-C18:1) (periplasm) | H2O + Phosphatidylglycerol (dioctadec-11-enoyl, n-C18:1) → 2-Acyl-sn-glycero-3-phosphoglycerol (n-C18:1) + H+ + Octadecenoate (n-C18:1) | periplasm | - | k141_84_53 | -
Phosphatidylglycerol phosphate phosphatase (periplasm, n-C14:0) | H2O + Phosphatidylglycerophosphate (ditetradecanoyl, n-C14:0) → Phosphatidylglycerol (ditetradecanoyl, n-C14:0) + Phosphate | periplasm | - | k141_207_14 or k141_40_29 | -
Phosphatidylglycerol phosphate phosphatase (periplasm, n-C14:1) | H2O + Phosphatidylglycerophosphate (ditetradec-7-enoyl, n-C14:1) → Phosphatidylglycerol (ditetradec-7-enoyl, n-C14:1) + Phosphate | periplasm | - | k141_207_14 or k141_40_29 | -
Phosphatidylglycerol phosphate phosphatase (periplasm, n-C16:0) | H2O + Phosphatidylglycerophosphate (dihexadecanoyl, n-C16:0) → Phosphatidylglycerol (dihexadecanoyl, n-C16:0) + Phosphate | periplasm | 3.1.3.27 | k141_207_14 or k141_40_29 | -
Phosphatidylglycerol phosphate phosphatase (periplasm, n-C16:1) | H2O + Phosphatidylglycerophosphate (dihexadec-9-enoyl, n-C16:1) → Phosphatidylglycerol (dihexadec-9-enoyl, n-C16:1) + Phosphate | periplasm | 3.1.3.27 | k141_207_14 or k141_40_29 | -
Phosphatidylglycerol phosphate phosphatase (periplasm, n-C18:0) | H2O + Phosphatidylglycerophosphate (dioctadecanoyl, n-C18:0) → Phosphatidylglycerol (dioctadecanoyl, n-C18:0) + Phosphate | periplasm | 3.1.3.27 | k141_207_14 or k141_40_29 | -
Phosphatidylglycerol phosphate phosphatase (periplasm, n-C18:1) | H2O + Phosphatidylglycerophosphate (dioctadec-11-enoyl, n-C18:1) → Phosphatidylglycerol (dioctadec-11-enoyl, n-C18:1) + Phosphate | periplasm | 3.1.3.27 | k141_207_14 or k141_40_29 | -
Phospholipase A1 (phosphatidylethanolamine, n-C12:0) (periplasm) | H2O + Phosphatidylethanolamine (didodecanoyl, n-C12:0) → 2-Acyl-sn-glycero-3-phosphoethanolamine (n-C12:0) + Dodecanoate (n-C12:0) + H+ | periplasm | - | k141_84_53 | -
Phospholipase A1 (phosphatidylethanolamine, n-C14:0) (periplasm) | H2O + Phosphatidylethanolamine (ditetradecanoyl, n-C14:0) → 2-Acyl-sn-glycero-3-phosphoethanolamine (n-C14:0) + H+ + Tetradecanoate (n-C14:0) | periplasm | - | k141_84_53 | -
Phospholipase A1 (phosphatidylethanolamine, n-C14:1) (periplasm) | H2O + Phosphatidylethanolamine (ditetradec-7-enoyl, n-C14:1) → 2-Acyl-sn-glycero-3-phosphoethanolamine (n-C14:1) + H+ + Tetradecenoate (n-C14:1) | periplasm | - | k141_84_53 | -
Phospholipase A1 (phosphatidylethanolamine, n-C16:0) (periplasm) | H2O + Phosphatidylethanolamine (dihexadecanoyl, n-C16:0) → 2-Acyl-sn-glycero-3-phosphoethanolamine (n-C16:0) + H+ + Hexadecanoate (n-C16:0) | periplasm | 3.1.1.32 | k141_84_53 | -
Phospholipase A1 (phosphatidylethanolamine, n-C16:1) (periplasm) | H2O + Phosphatidylethanolamine (dihexadec-9enoyl, n-C16:1) → 2-Acyl-sn-glycero-3-phosphoethanolamine (n-C16:1) + H+ + Hexadecenoate (n-C16:1) | periplasm | - | k141_84_53 | -
Phospholipase A1 (phosphatidylethanolamine, n-C18:0) (periplasm) | H2O + Phosphatidylethanolamine (dioctadecanoyl, n-C18:0) → 2-Acyl-sn-glycero-3-phosphoethanolamine (n-C18:0) + H+ + Octadecanoate (n-C18:0) | periplasm | 3.1.1.32 | k141_84_53 | -
Phospholipase A1 (phosphatidylethanolamine, n-C18:1) (periplasm) | H2O + Phosphatidylethanolamine (dioctadec-11-enoyl, n-C18:1) → 2-Acyl-sn-glycero-3-phosphoethanolamine (n-C18:1) + H+ + Octadecenoate (n-C18:1) | periplasm | - | k141_84_53 | -
Phospholipase A2 (phosphatidylethanolamine, n-C12:0) (periplasm) | H2O + Phosphatidylethanolamine (didodecanoyl, n-C12:0) → 1-Acyl-sn-glycero-3-phosphoethanolamine (n-C12:0) + Dodecanoate (n-C12:0) + H+ | periplasm | - | k141_84_53 | -
Lysophospholipase L1 (2-acylglycerophosphoethanolamine, n-C12:0) (periplasm) | 1-Acyl-sn-glycero-3-phosphoethanolamine (n-C12:0) + H2O → Dodecanoate (n-C12:0) + Sn-Glycero-3-phosphoethanolamine + H+ | periplasm | - | k141_280_14 | -
Glycerophosphodiester phosphodiesterase (Glycerophosphoethanolamine) | Sn-Glycero-3-phosphoethanolamine + H2O → Ethanolamine + Glycerol 3-phosphate + H+ | periplasm | 3.1.4.2, 3.1.4.46 | k141_139_53 | -
Phospholipase A2 (phosphatidylethanolamine, n-C14:1) (periplasm) | H2O + Phosphatidylethanolamine (ditetradec-7-enoyl, n-C14:1) → 1-Acyl-sn-glycero-3-phosphoethanolamine (n-C14:1) + H+ + Tetradecenoate (n-C14:1) | periplasm | - | k141_84_53 | -
Lysophospholipase L1 (2-acylglycerophosphoethanolamine, n-C14:1) (periplasm) | 1-Acyl-sn-glycero-3-phosphoethanolamine (n-C14:1) + H2O → Sn-Glycero-3-phosphoethanolamine + H+ + Tetradecenoate (n-C14:1) | periplasm | - | k141_280_14 | -
Phospholipase A2 (phosphatidylethanolamine, n-C16:1) (periplasm) | H2O + Phosphatidylethanolamine (dihexadec-9enoyl, n-C16:1) → 1-Acyl-sn-glycero-3-phosphoethanolamine (n-C16:1) + H+ + Hexadecenoate (n-C16:1) | periplasm | - | k141_84_53 | -
Lysophospholipase L1 (2-acylglycerophosphoethanolamine, n-C16:1) (periplasm) | 1-Acyl-sn-glycero-3-phosphoethanolamine (n-C16:1) + H2O → Sn-Glycero-3-phosphoethanolamine + H+ + Hexadecenoate (n-C16:1) | periplasm | - | k141_280_14 | -
CDP-Diacylglycerol pyrophostatase (n-C14:0) | CDP-1,2-ditetradecanoylglycerol + H2O → CMP + 2 H+ + 1,2-ditetradecanoyl-sn-glycerol 3-phosphate | cytosol | 3.6.1.26 | k141_0_20 | -
CDP-diacylglycerol synthetase (n-C14:0) | CTP + H+ + 1,2-ditetradecanoyl-sn-glycerol 3-phosphate → CDP-1,2-ditetradecanoylglycerol + Diphosphate | cytosol | 2.7.7.41 | k141_153_3 or k141_34_41 | -
Phosphatidate phosphatase (n-C14:0) | H2O + 1,2-ditetradecanoyl-sn-glycerol 3-phosphate → 1,2-Diacyl-sn-glycerol (ditetradecanoyl, n-C14:0) + Phosphate | cytosol | - | k141_207_14 | -
Diacylglycerol kinase (n-C14:0) | 1,2-Diacyl-sn-glycerol (ditetradecanoyl, n-C14:0) + ATP → ADP + H+ + 1,2-ditetradecanoyl-sn-glycerol 3-phosphate | cytosol | - | k141_248_18 | -
CDP-Diacylglycerol pyrophostatase (n-C16:0) | CDP-1,2-dihexadecanoylglycerol + H2O → CMP + 2 H+ + 1,2-dihexadecanoyl-sn-glycerol 3-phosphate | cytosol | 3.6.1.26 | k141_0_20 | -
CDP-diacylglycerol synthetase (n-C16:0) | CTP + H+ + 1,2-dihexadecanoyl-sn-glycerol 3-phosphate → CDP-1,2-dihexadecanoylglycerol + Diphosphate | cytosol | 2.7.7.41 | k141_153_3 or k141_34_41 | -
Phosphatidate phosphatase (n-C16:0) | H2O + 1,2-dihexadecanoyl-sn-glycerol 3-phosphate → 1,2-Diacyl-sn-glycerol (dihexadecanoyl, n-C16:0) + Phosphate | cytosol | 3.1.3.4 | k141_207_14 | -
Diacylglycerol kinase (n-C16:0) | 1,2-Diacyl-sn-glycerol (dihexadecanoyl, n-C16:0) + ATP → ADP + H+ + 1,2-dihexadecanoyl-sn-glycerol 3-phosphate | cytosol | 2.7.1.107 | k141_212_5 or k141_248_18 | -
CDP-Diacylglycerol pyrophostatase (n-C18:0) | CDP-1,2-dioctadecanoylglycerol + H2O → CMP + 2 H+ + 1,2-dioctadecanoyl-sn-glycerol 3-phosphate | cytosol | 3.6.1.26 | k141_0_20 | -
CDP-diacylglycerol synthetase (n-C18:0) | CTP + H+ + 1,2-dioctadecanoyl-sn-glycerol 3-phosphate → CDP-1,2-dioctadecanoylglycerol + Diphosphate | cytosol | 2.7.7.41 | k141_153_3 or k141_34_41 | -
Phosphatidate phosphatase (n-C18:0) | H2O + 1,2-dioctadecanoyl-sn-glycerol 3-phosphate → 1,2-Diacyl-sn-glycerol (dioctadecanoyl, n-C18:0) + Phosphate | cytosol | - | k141_207_14 | -
Diacylglycerol kinase (n-C18:0) | 1,2-Diacyl-sn-glycerol (dioctadecanoyl, n-C18:0) + ATP → ADP + H+ + 1,2-dioctadecanoyl-sn-glycerol 3-phosphate | cytosol | - | k141_248_18 | -
CDP-Diacylglycerol pyrophostatase (n-C18:1) | CDP-1,2-dioctadec-11-enoylglycerol + H2O → CMP + 2 H+ + 1,2-dioctadec-11-enoyl-sn-glycerol 3-phosphate | cytosol | 3.6.1.26 | k141_0_20 | -
CDP-diacylglycerol synthetase (n-C18:1) | CTP + H+ + 1,2-dioctadec-11-enoyl-sn-glycerol 3-phosphate → CDP-1,2-dioctadec-11-enoylglycerol + Diphosphate | cytosol | 2.7.7.41 | k141_153_3 or k141_34_41 | -
Phosphatidate phosphatase (n-C18:1) | H2O + 1,2-dioctadec-11-enoyl-sn-glycerol 3-phosphate → 1,2-Diacyl-sn-glycerol (dioctadec-11-enoyl, n-C18:1) + Phosphate | cytosol | - | k141_207_14 | -
Diacylglycerol kinase (n-C18:1) | 1,2-Diacyl-sn-glycerol (dioctadec-11-enoyl, n-C18:1) + ATP → ADP + H+ + 1,2-dioctadec-11-enoyl-sn-glycerol 3-phosphate | cytosol | - | k141_248_18 | -

Genes: k141_305_38, k141_305_37, k141_227_4, k141_227_8, k141_241_2, k141_0_51, k141_77_20, k141_228_100, k141_0_20, k141_152_3, k141_228_41, k141_308_92, k141_248_18, k141_212_5, k141_153_3, k141_34_41, k141_248_17, k141_309_55, k141_202_83, k141_139_53, k141_202_107, k141_280_14, k141_84_57, k141_207_14, k141_40_29, k141_247_92, k141_84_53, k141_38_41, k141_307_66

Subsystem: Glycerophospholipid metabolism